Flavonoid, isoflavonoid, and polyphenol metabolism in Salmonella enterica subsp enterica serovar Montevideo str 556152
Subsystem of AGORA2 Salmonella enterica subsp enterica serovar Montevideo str 556152, a genome-scale metabolic model of Salmonella enterica subsp enterica serovar Montevideo str 556152, version 2.01. It holds 22 reactions and 20 genes.

1. S-Adenosyl-L-methionine:zymosterol C-methyltransferase (AMZMT)
   S-Adenosyl-L-methionine + zymosterol <-> S-Adenosyl-L-homocysteine + Fecosterol + H+  (cytosol)
   Genes: SEEM6152_RS32760 or WP_000816247.1

2. S-Adenosyl-L-methionine: Cycloartenol Methyltransferase (CARTNLMT)
   S-Adenosyl-L-methionine + Cycloartenol <-> 24-Methylenecycloartanol + S-Adenosyl-L-homocysteine + H+  (cytosol)
   Genes: SEEM6152_RS32760 or WP_000816247.1

3. S-Adenosyl-L-methionine:cytochrome-c-L-lysine N6-methyltransferase (CCLYSMT)
   Protein N6,N6-dimethyl-L-lysine + S-Adenosyl-L-methionine <-> Protein N6,N6,N6-trimethyl-L-lysine + S-Adenosyl-L-homocysteine  (cytosol)
   Genes: SEEM6152_RS33310

4. S-Adenosyl-L-methionine:calmodulin-L-lysine N6-methyltransferase (CLYSMT)
   S-Adenosyl-L-methionine + Calmodulin L-lysine <-> S-Adenosyl-L-homocysteine + Calmodulin N6-methyl-L-lysine + H+  (cytosol)
   Genes: SEEM6152_RS33310

5. S-adenosyl-L-methionine:16-methoxy-2,3-dihydro-3-hydroxytabersonine N-methyltransferase (MDHHTMT)
   16-Methoxy-2,3-dihydro-3-hydroxytabersonine + S-Adenosyl-L-methionine <-> S-Adenosyl-L-homocysteine + Deacetoxyvindoline + H+  (cytosol)
   Genes: SEEM6152_RS33720 or WP_000043005.1

6. S-Adenosyl-L-methionine:5,7,4-trihydroxyflavone 4-O-methyltransferase (SMTHFMT)
   S-Adenosyl-L-methionine + Apigenin <-> Acacetin + S-Adenosyl-L-homocysteine + H+  (cytosol)
   Genes: WP_000098879.1 or SEEM6152_RS38955

7. hydroxycinnamoyl-CoA:anthocyanidin 3,5-diglucoside 5-O-glucoside-6-O-hydroxycinnamoyltransferase (HCCOAHCLT)
   Caffeoyl-CoA + Pelargonidin 3,5-di-beta-D-glucoside <-> CoA + H+ + Pelargonidin 3-glucoside 5-caffeoylglucoside  (cytosol)
   Genes: SEEM6152_RS36110

8. hydroxycinnamoyl-CoA:anthocyanidin 3,5-diglucoside 5-O-glucoside-6-O-hydroxycinnamoyltransferase (HCCOAHCMLT)
   Caffeoyl-CoA + Delphinidin 3,5-diglucoside <-> CoA + Delphinidin 3-glucoside 5-caffoyl-glucoside + H+  (cytosol)
   Genes: SEEM6152_RS36110

9. hydroxycinnamoyl-CoA:anthocyanidin 3,5-diglucoside 5-O-glucoside-6-O-hydroxycinnamoyltransferase (HCCOAHCT)
   4-coumaroyl-CoA(4-) + Pelargonidin 3,5-di-beta-D-glucoside <-> Pelargonidin 3-O-beta-D-glucoside 5-O-(6-coumaroyl-beta-D-glucoside) + CoA  (cytosol)
   Genes: SEEM6152_RS36110

10. hydroxycinnamoyl-CoA:anthocyanidin 3,5-diglucoside 5-O-glucoside-6-O-hydroxycinnamoyltransferase (HCLCOAHCT)
   4-coumaroyl-CoA(4-) + Delphinidin 3,5-diglucoside <-> Delphinidin 3-O-beta-D-glucoside 5-O-(6-coumaroyl-beta-D-glucoside) + CoA  (cytosol)
   Genes: SEEM6152_RS36110

11. hydroxycinnamoyl-CoA:anthocyanidin 3,5-diglucoside 5-O-glucoside-6-O-hydroxycinnamoyltransferase (HCMLCOAHCLT)
   Caffeoyl-CoA + Cyanin <-> Cyanidin 3-glucoside 5-caffeoylglucoside + CoA + H+  (cytosol)
   Genes: SEEM6152_RS36110

12. hydroxycinnamoyl-CoA:anthocyanidin 3,5-diglucoside 5-O-glucoside-6-O-hydroxycinnamoyltransferase (HCMLCOAHCT)
   4-coumaroyl-CoA(4-) + Cyanin <-> Cyanidin 3-O-beta-D-glucoside 5-O-(6-coumaroyl-beta-D-glucoside) + CoA  (cytosol)
   Genes: SEEM6152_RS36110

13. Kievitone-hydrate hydro-lyase (KVTNHHL)
   Kievitone hydrate <-> H2O + Kievitone  (cytosol)
   Genes: SEEM6152_RS31470

14. 4-Methylumbelliferyl-acetate acylhydrolase (MBFRLAAH)
   4-Methylumbelliferyl acetate + H2O <-> Acetate + H+ + Hymecromone  (cytosol)
   Genes: SEEM6152_RS24705

15. Malonyl-CoA:anthranilate N-malonyltransferase (MCOAMT)
   anthranilate + Malonyl-CoA <-> CoA + N-Malonylanthranilate  (cytosol)
   Genes: WP_001186673.1 or SEEM6152_RS33555

16. (R)-mandelate:NAD+ 2-oxidoreductase (MNDLTOR)
   NAD+ + (R)-Mandelate <-> Benzoylformate + H+ + NADH  (cytosol)
   Genes: WP_001289142.1 or WP_000799940.1 or SEEM6152_RS34725

17. RCH2NH2:oxygen oxidoreductase(deaminating)(flavin-containing) (OOR)
   H2O + H+ + O2 + RCH2NH2 -> Aldehyde + Hydrogen peroxide + Ammonium  (cytosol)
   Genes: WP_001094307.1

18. quercetin:oxygen 2,3-oxidoreductase (decyclizing) (QRCTNOR)
   O2 + Quercetin <-> 2-Protocatechoylphloroglucinolcarboxylate + carbon monoxide  (cytosol)
   Genes: WP_000639789.1 or WP_000809969.1

19. (R)-(+)-Citronellal:NAD+ Oxidoreductase (RCTRNLOR)
   H2O + NAD+ + (R)-(+)-Citronellal <-> Citronellate + 2 H+ + NADH  (cytosol)
   Genes: WP_001289142.1 or SEEM6152_RS34725 or WP_000799940.1

20. (S)-(-)-Citronellal:NAD+ Oxidoreductase (SCTRNLOR)
   H2O + NAD+ + (S)-3,7-Dimethyloct-6-enal <-> Citronellate + 2 H+ + NADH  (cytosol)
   Genes: WP_001289142.1 or WP_000799940.1 or SEEM6152_RS34725

21. violaxanthin-neoxanthin isomerase (epoxide-opening) (VXNTHNNI)
   Violaxanthin <-> Neoxanthin  (cytosol)
   Genes: SEEM6152_RS36740 or SEEM6152_RS28855

22. violaxanthin-neoxanthin isomerase (epoxide-opening) (VXTHNNXI)
   9-cis-Neoxanthin <-> 9-cis-Violaxanthin  (cytosol)
   Genes: SEEM6152_RS28855 or SEEM6152_RS36740

Genes: SEEM6152_RS32760, WP_000816247.1, SEEM6152_RS33310, SEEM6152_RS36110, SEEM6152_RS31470, SEEM6152_RS24705, WP_001186673.1, SEEM6152_RS33555, SEEM6152_RS33720, WP_000043005.1, WP_001289142.1, WP_000799940.1, SEEM6152_RS34725, WP_001094307.1, WP_000639789.1, WP_000809969.1, WP_000098879.1, SEEM6152_RS38955, SEEM6152_RS36740, SEEM6152_RS28855